# Cardiolipin Biosynthesis CL(13:0/i-15:0/i-18:0/23:0) (SMP0197960)

Organism: Homo sapiens
Category: Metabolite Pathway / Metabolic

## Description
Cardiolipin (CL) is an important component of the inner mitochondrial membrane where it constitutes about 20% of the total lipid composition. It is essential for the optimal function of numerous enzymes that are involved in mitochondrial energy metabolism (Wikipedia). Cardiolipin biosynthesis occurs mainly in the mitochondria, but there also exists an alternative synthesis route for CDP-diacylglycerol that takes place in the endoplasmic reticulum. This second route may supplement this pathway. All membrane-localized enzymes are coloured dark green in the image. First, dihydroxyacetone phosphate (or glycerone phosphate) from glycolysis is used by the cytosolic enzyme glycerol-3-phosphate dehydrogenase [NAD(+)] to synthesize sn-glycerol 3-phosphate. Second, the mitochondrial outer membrane enzyme glycerol-3-phosphate acyltransferase esterifies an acyl-group to the sn-1 position of sn-glycerol 3-phosphate to form 1-acyl-sn-glycerol 3-phosphate (lysophosphatidic acid or LPA). Third, the enzyme 1-acyl-sn-glycerol-3-phosphate acyltransferase converts LPA into phosphatidic acid (PA or 1,2-diacyl-sn-glycerol 3-phosphate) by esterifying an acyl-group to the sn-2 position of the glycerol backbone. PA is then transferred to the inner mitochondrial membrane to continue cardiolipin synthesis. Fourth, magnesium-dependent phosphatidate cytidylyltransferase catalyzes the conversion of PA into CDP-diacylglycerol. Fifth, CDP-diacylglycerol--glycerol-3-phosphate 3-phosphatidyltransferase synthesizes phosphatidylglycerophosphate (PGP). Sixth, phosphatidylglycerophosphatase and protein-tyrosine phosphatase dephosphorylates PGP to form phosphatidylglycerol (PG). Last, cardiolipin synthase catalyzes the synthesis of cardiolipin by transferring a phosphatidyl group from a second CDP-diacylglycerol to PG. It requires a divalent metal cation cofactor.

## References
PMID 16678169, PMID 21173190, PMID 22409430, PMID 16460752, PMID 24549054, PMID 7772607, PMID 14702039, PMID 17974005